Generated by homology with MetaCyc database (JunGeng/Microbiota-D3): superpathway of 5-aminoimidazole ribonucleotide biosynthesis
Organism: Hoylesella buccalis ATCC 35310
3 reactions and 3 genes.

reaction | equation | compartment | EC | gene rule | PMID
phosphoribosylaminemdashglycine ligase;phosphoribosylglycinamidine synthetase;phosphoribosylglycinamide ligase | 5-phospho-beta-D-ribosylamine + ATP + glycine => N1-(5-phospho-beta-D-ribosyl)glycinamide + ADP + H+ + phosphate | system | 6.3.4.13 | WP_004350509.1 or WP_004350978.1 | -
phosphoribosylformylglycinamidine synthase;phosphoribosylformylglycinamide synthetase;phosphoribosylformylglycinamidine synthetase | N2-formyl-N1-(5-phospho-beta-D-ribosyl)glycinamide + ATP + L-glutamine + H2O => 2-(formamido)-N1-(5-phospho-beta-D-ribosyl)acetamidine + ADP + L-glutamate + H+ + phosphate | system | 6.3.5.3 | WP_004349628.1 | -
phosphoribosylformylglycinamidine cyclo-ligase;phosphoribosylformylglycinamide cyclo-ligase;phosphoribosylaminoimidazole synthetase | 2-(formamido)-N1-(5-phospho-beta-D-ribosyl)acetamidine + ATP => 5-amino-1-(5-phospho-beta-D-ribosyl)imidazole + ADP + H+ + phosphate | system | 6.3.3.1 | WP_004350978.1 | -